One subsystem of iAF1260 (Alef125/Biology), a genome-scale metabolic model of an organism or community that the file does not name: 23 reactions.
The model file names no subsystems; reactions are grouped by the subsystem or pathway that their identifiers have in BiGG, VMH, KEGG or MetaCyc, so a group may be only a fragment of its pathway.

1. Adenylosuccinate lyase, EC 4.3.2.2
   (S)-2-[5-Amino-1-(5-phospho-D-ribosyl)imidazole-4-carboxamido]succinate ⇌ 5-Amino-1-(5-Phospho-D-ribosyl)imidazole-4-carboxamide + Fumarate  (cytosol)

2. Phosphoribosylaminoimidazolecarboxamide formyltransferase, EC 2.1.2.3
   10-Formyltetrahydrofolate + 5-Amino-1-(5-Phospho-D-ribosyl)imidazole-4-carboxamide ⇌ 5-Formamido-1-(5-phospho-D-ribosyl)imidazole-4-carboxamide + 5,6,7,8-Tetrahydrofolate  (cytosol)

3. IMP cyclohydrolase, EC 2.1.2.3, 3.5.4.10
   H2O + IMP C10H11N4O8P ⇌ 5-Formamido-1-(5-phospho-D-ribosyl)imidazole-4-carboxamide  (cytosol)

4. Phosphoribosylglycinamide formyltransferase, EC 2.1.2.2
   N1-(5-Phospho-D-ribosyl)glycinamide + 10-Formyltetrahydrofolate ⇌ N2-Formyl-N1-(5-phospho-D-ribosyl)glycinamide + H+ + 5,6,7,8-Tetrahydrofolate  (cytosol)

5. Phosphoribosylformylglycinamidine synthase, EC 6.3.5.3
   ATP C10H12N5O13P3 + N2-Formyl-N1-(5-phospho-D-ribosyl)glycinamide + gln-L + H2O → ADP C10H12N5O10P2 + 2-(Formamido)-N1-(5-phospho-D-ribosyl)acetamidine + glu-L + H+ + Phosphate  (cytosol)

6. Phosphoribosylaminoimidazole synthase, EC 6.3.3.1
   2-(Formamido)-N1-(5-phospho-D-ribosyl)acetamidine + ATP C10H12N5O13P3 → ADP C10H12N5O10P2 + 5-amino-1-(5-phospho-D-ribosyl)imidazole + 2 H+ + Phosphate  (cytosol)

7. Phosphoribosylaminoimidazole carboxylase, EC 6.3.4.18
   5-amino-1-(5-phospho-D-ribosyl)imidazole + ATP C10H12N5O13P3 + Bicarbonate → 5-phosphoribosyl-5-carboxyaminoimidazole + ADP C10H12N5O10P2 + H+ + Phosphate  (cytosol)

8. Phosphoribosylaminoimidazole carboxylase (mutase rxn), EC 5.4.99.18
   5-amino-1-(5-phospho-D-ribosyl)imidazole-4-carboxylate ⇌ 5-phosphoribosyl-5-carboxyaminoimidazole  (cytosol)

9. Adenylsuccinate lyase, EC 4.3.2.2
   N6-(1,2-Dicarboxyethyl)-AMP ⇌ Fumarate + AMP C10H12N5O7P  (cytosol)

10. Aspartate carbamoyltransferase, EC 2.1.3.2
   Carbamoyl phosphate + asp-L → N-Carbamoyl-L-aspartate + H+ + Phosphate  (cytosol)

11. Dihydroorotase, EC 3.5.2.3
   (S)-Dihydroorotate + H2O ⇌ N-Carbamoyl-L-aspartate + H+  (cytosol)

12. CTP synthase (glutamine), EC 6.3.4.2
   UTP C9H11N2O15P3 + ATP C10H12N5O13P3 + gln-L + H2O → CTP C9H12N3O14P3 + ADP C10H12N5O10P2 + glu-L + 2 H+ + Phosphate  (cytosol)

13. Dihydoorotic acid dehydrogenase (quinone8)
   (S)-Dihydroorotate + Ubiquinone-8 → Orotate C5H3N2O4 + Ubiquinol-8  (cytosol)

14. Orotate phosphoribosyltransferase, EC 2.4.2.10
   Orotidine 5'-phosphate + Diphosphate ⇌ Orotate C5H3N2O4 + 5-Phospho-alpha-D-ribose 1-diphosphate  (cytosol)

15. Glutamine phosphoribosyldiphosphate amidotransferase, EC 2.4.2.14
   gln-L + H2O + 5-Phospho-alpha-D-ribose 1-diphosphate → 5-Phospho-beta-D-ribosylamine + glu-L + Diphosphate  (cytosol)

16. Phosphoribosylglycinamide synthase, EC 6.3.4.13
   ATP C10H12N5O13P3 + Glycine + 5-Phospho-beta-D-ribosylamine ⇌ ADP C10H12N5O10P2 + N1-(5-Phospho-D-ribosyl)glycinamide + H+ + Phosphate  (cytosol)

17. GAR transformylase-T, EC 2.1.2, 2.1.2.-
   ATP C10H12N5O13P3 + Formate + N1-(5-Phospho-D-ribosyl)glycinamide → ADP C10H12N5O10P2 + N2-Formyl-N1-(5-phospho-D-ribosyl)glycinamide + H+ + Phosphate  (cytosol)

18. Dihydroorotic acid (menaquinone-8)
   (S)-Dihydroorotate + Menaquinone 8 → Menaquinol 8 + Orotate C5H3N2O4  (cytosol)

19. Orotidine-5'-phosphate decarboxylase, EC 4.1.1.23
   Orotidine 5'-phosphate + H+ → CO2 + UMP C9H11N2O9P  (cytosol)

20. Adenylosuccinate synthase, EC 6.3.4.4
   asp-L + IMP C10H11N4O8P + GTP C10H12N5O14P3 → N6-(1,2-Dicarboxyethyl)-AMP + GDP C10H12N5O11P2 + 2 H+ + Phosphate  (cytosol)

21. GMP reductase, EC 1.7.1.7
   GMP C10H12N5O8P + 2 H+ + Nicotinamide adenine dinucleotide phosphate - reduced → IMP C10H11N4O8P + Nicotinamide adenine dinucleotide phosphate + Ammonium  (cytosol)

22. IMP dehydrogenase, EC 1.1.1.205
   H2O + IMP C10H11N4O8P + Nicotinamide adenine dinucleotide → H+ + Nicotinamide adenine dinucleotide - reduced + Xanthosine 5'-phosphate  (cytosol)

23. GMP synthase, EC 6.3.5.2
   Xanthosine 5'-phosphate + ATP C10H12N5O13P3 + gln-L + H2O → AMP C10H12N5O7P + glu-L + GMP C10H12N5O8P + 2 H+ + Diphosphate  (cytosol)

Subsystem: Purine and Pyrimidine Biosynthesis